Pathway: Biosynthesis of secondary metabolites - Bacillus selenitireducens (part 1 of 2)
KEGG pathway bse01110
Organism: Bacillus selenitireducens (Prokaryotes > Bacteria > Bacilli > Salisediminibacterium)
Genes are placed on KEGG's reference pathway by orthology. The organism may not use every step.
Class: Pathway map

[Valine/isoleucine biosynthesis, pyruvate => valine / 2-oxobutanoate => isoleucine (module M00019, complete in this genome)]
(1) Pyruvate <=> (S)-2-Acetolactate. (S)-2-Acetolactate + CO2 <=> 2 Pyruvate (R00226, EC 2.2.1.6). Catalysed by acetolactate synthase I/II/III large subunit: Bsel_2528; acetolactate synthase I/III small subunit: Bsel_2529.
(2) (S)-2-Acetolactate <=> 3-Hydroxy-3-methyl-2-oxobutanoic acid (R05071, EC 1.1.1.86). Catalysed by ketol-acid reductoisomerase: Bsel_2530.
(3) 3-Hydroxy-3-methyl-2-oxobutanoic acid <=> (R)-2,3-Dihydroxy-3-methylbutanoate. (R)-2,3-Dihydroxy-3-methylbutanoate + NADP+ <=> 3-Hydroxy-3-methyl-2-oxobutanoic acid + NADPH + H+ (R04440, EC 1.1.1.86). Catalysed by ketol-acid reductoisomerase: Bsel_2530.
- Alternative to steps 2-3: (S)-2-Acetolactate => (R)-2,3-Dihydroxy-3-methylbutanoate. (R)-2,3-Dihydroxy-3-methylbutanoate + NADP+ <=> (S)-2-Acetolactate + NADPH + H+ (R04439, EC 1.1.1.86). Catalysed by ketol-acid reductoisomerase: Bsel_2530.
(4) (R)-2,3-Dihydroxy-3-methylbutanoate <=> 3-Methyl-2-oxobutanoic acid. (R)-2,3-Dihydroxy-3-methylbutanoate <=> 3-Methyl-2-oxobutanoic acid + H2O (R04441, EC 4.2.1.9). Catalysed by dihydroxy-acid dehydratase: Bsel_1132.
(5) 3-Methyl-2-oxobutanoic acid <=> L-Valine. L-Valine + 2-Oxoglutarate <=> 3-Methyl-2-oxobutanoic acid + L-Glutamate (R01214, EC 2.6.1.42). Catalysed by branched-chain amino acid aminotransferase: Bsel_1960, Bsel_2527.
(6) New starting compound: 2-Oxobutanoate <=> (S)-2-Aceto-2-hydroxybutanoate. Pyruvate + 2-Oxobutanoate <=> (S)-2-Aceto-2-hydroxybutanoate + CO2 (R08648, EC 2.2.1.6). Catalysed by acetolactate synthase I/II/III large subunit: Bsel_2528; acetolactate synthase I/III small subunit: Bsel_2529.
(7) (S)-2-Aceto-2-hydroxybutanoate <=> (R)-3-Hydroxy-3-methyl-2-oxopentanoate (R05069, EC 1.1.1.86). Catalysed by ketol-acid reductoisomerase: Bsel_2530.
(8) (R)-3-Hydroxy-3-methyl-2-oxopentanoate <=> (R)-2,3-Dihydroxy-3-methylpentanoate. (R)-2,3-Dihydroxy-3-methylpentanoate + NADP+ <=> (R)-3-Hydroxy-3-methyl-2-oxopentanoate + NADPH + H+ (R05068, EC 1.1.1.86). Catalysed by ketol-acid reductoisomerase: Bsel_2530.
(9) (R)-2,3-Dihydroxy-3-methylpentanoate <=> (S)-3-Methyl-2-oxopentanoic acid. (R)-2,3-Dihydroxy-3-methylpentanoate <=> (S)-3-Methyl-2-oxopentanoic acid + H2O (R05070, EC 4.2.1.9). Catalysed by dihydroxy-acid dehydratase: Bsel_1132.
(10) (S)-3-Methyl-2-oxopentanoic acid <=> L-Isoleucine. L-Isoleucine + 2-Oxoglutarate <=> (S)-3-Methyl-2-oxopentanoic acid + L-Glutamate (R02199, EC 2.6.1.42). Catalysed by branched-chain amino acid aminotransferase: Bsel_1960, Bsel_2527.

[Histidine biosynthesis, PRPP => histidine (module M00026, complete in this genome)]
(1) 5-Phospho-alpha-D-ribose 1-diphosphate <=> 1-(5-Phospho-D-ribosyl)-ATP. 1-(5-Phospho-D-ribosyl)-ATP + Diphosphate <=> ATP + 5-Phospho-alpha-D-ribose 1-diphosphate (R01071, EC 2.4.2.17). Catalysed by ATP phosphoribosyltransferase: Bsel_1096; ATP phosphoribosyltransferase regulatory subunit: Bsel_1095.
(2) 1-(5-Phospho-D-ribosyl)-ATP <=> Phosphoribosyl-AMP. 1-(5-Phospho-D-ribosyl)-ATP + H2O <=> Phosphoribosyl-AMP + Diphosphate (R04035, EC 3.6.1.31). Catalysed by phosphoribosyl-AMP cyclohydrolase / phosphoribosyl-ATP pyrophosphohydrolase: Bsel_1102.
(3) Phosphoribosyl-AMP <=> 5-(5-Phospho-D-ribosylaminoformimino)-1-(5-phosphoribosyl)-imidazole-4-carboxamide. Phosphoribosyl-AMP + H2O <=> 5-(5-Phospho-D-ribosylaminoformimino)-1-(5-phosphoribosyl)-imidazole-4-carboxamide (R04037, EC 3.5.4.19). Catalysed by phosphoribosyl-AMP cyclohydrolase / phosphoribosyl-ATP pyrophosphohydrolase: Bsel_1102.
(4) 5-(5-Phospho-D-ribosylaminoformimino)-1-(5-phosphoribosyl)-imidazole-4-carboxamide <=> N-(5'-Phospho-D-1'-ribulosylformimino)-5-amino-1-(5''-phospho-D-ribosyl)-4-imidazolecarboxamide (R04640, EC 5.3.1.16). Catalysed by phosphoribosylformimino-5-aminoimidazole carboxamide ribotide isomerase: Bsel_1100.
(5) N-(5'-Phospho-D-1'-ribulosylformimino)-5-amino-1-(5''-phospho-D-ribosyl)-4-imidazolecarboxamide <=> D-erythro-1-(Imidazol-4-yl)glycerol 3-phosphate. N-(5'-Phospho-D-1'-ribulosylformimino)-5-amino-1-(5''-phospho-D-ribosyl)-4-imidazolecarboxamide + L-Glutamine <=> D-erythro-1-(Imidazol-4-yl)glycerol 3-phosphate + 1-(5'-Phosphoribosyl)-5-amino-4-imidazolecarboxamide + L-Glutamate (R04558, EC 4.3.2.10). Catalysed by imidazole glycerol-phosphate synthase subunit HisF: Bsel_1101; imidazole glycerol-phosphate synthase subunit HisH: Bsel_1099.
(6) D-erythro-1-(Imidazol-4-yl)glycerol 3-phosphate <=> 3-(Imidazol-4-yl)-2-oxopropyl phosphate. D-erythro-1-(Imidazol-4-yl)glycerol 3-phosphate <=> 3-(Imidazol-4-yl)-2-oxopropyl phosphate + H2O (R03457, EC 4.2.1.19). Catalysed by imidazoleglycerol-phosphate dehydratase: Bsel_1098.
(7) 3-(Imidazol-4-yl)-2-oxopropyl phosphate <=> L-Histidinol phosphate. L-Histidinol phosphate + 2-Oxoglutarate <=> 3-(Imidazol-4-yl)-2-oxopropyl phosphate + L-Glutamate (R03243, EC 2.6.1.9). Catalysed by histidinol-phosphate aminotransferase: Bsel_2121.
(8) L-Histidinol phosphate <=> L-Histidinol. L-Histidinol phosphate + H2O <=> L-Histidinol + Orthophosphate (R03013, EC 3.1.3.15). Catalysed by histidinol-phosphatase (PHP family): Bsel_1325.
(9) L-Histidinol <=> L-Histidinal. L-Histidinol + NAD+ <=> L-Histidinal + NADH + H+ (R03012, EC 1.1.1.23). Catalysed by histidinol dehydrogenase: Bsel_1097.
(10) L-Histidinal <=> L-Histidine. L-Histidinal + H2O + NAD+ <=> L-Histidine + NADH + H+ (R01163, EC 1.1.1.23). Catalysed by histidinol dehydrogenase: Bsel_1097.

[Riboflavin biosynthesis, plants and bacteria, GTP => riboflavin/FMN/FAD (module M00125, complete in this genome)]
(1) GTP <=> 2,5-Diamino-6-(5-phospho-D-ribosylamino)pyrimidin-4(3H)-one. GTP + 4 H2O <=> Formate + 2,5-Diamino-6-(5-phospho-D-ribosylamino)pyrimidin-4(3H)-one + 2 Orthophosphate (R00425, EC 3.5.4.25). Catalysed by 3,4-dihydroxy 2-butanone 4-phosphate synthase / GTP cyclohydrolase II: Bsel_2188.
(2) 2,5-Diamino-6-(5-phospho-D-ribosylamino)pyrimidin-4(3H)-one <=> 5-Amino-6-(5'-phosphoribosylamino)uracil. 2,5-Diamino-6-(5-phospho-D-ribosylamino)pyrimidin-4(3H)-one + H2O <=> 5-Amino-6-(5'-phosphoribosylamino)uracil + Ammonia (R03459, EC 3.5.4.26). Catalysed by diaminohydroxyphosphoribosylaminopyrimidine deaminase / 5-amino-6-(5-phosphoribosylamino)uracil reductase: Bsel_2190.
(3) 5-Amino-6-(5'-phosphoribosylamino)uracil <=> 5-Amino-6-(5'-phospho-D-ribitylamino)uracil. 5-Amino-6-(5'-phospho-D-ribitylamino)uracil + NADP+ <=> 5-Amino-6-(5'-phosphoribosylamino)uracil + NADPH + H+ (R03458, EC 1.1.1.193). Catalysed by diaminohydroxyphosphoribosylaminopyrimidine deaminase / 5-amino-6-(5-phosphoribosylamino)uracil reductase: Bsel_2190.
(4) 5-Amino-6-(5'-phospho-D-ribitylamino)uracil <=> 5-Amino-6-(1-D-ribitylamino)uracil. 5-Amino-6-(5'-phospho-D-ribitylamino)uracil + H2O <=> 5-Amino-6-(1-D-ribitylamino)uracil + Orthophosphate (R07280, EC 3.1.3.104). Catalysed by 5-amino-6-(5-phospho-D-ribitylamino)uracil phosphatase: Bsel_1521, Bsel_1924.
(5) New starting compound: D-Ribulose 5-phosphate <=> L-3,4-Dihydroxybutan-2-one 4-phosphate. D-Ribulose 5-phosphate <=> L-3,4-Dihydroxybutan-2-one 4-phosphate + Formate (R07281, EC 4.1.99.12). Catalysed by 3,4-dihydroxy 2-butanone 4-phosphate synthase / GTP cyclohydrolase II: Bsel_2188.
(6) 5-Amino-6-(1-D-ribitylamino)uracil + L-3,4-Dihydroxybutan-2-one 4-phosphate <=> 6,7-Dimethyl-8-(D-ribityl)lumazine. 5-Amino-6-(1-D-ribitylamino)uracil + L-3,4-Dihydroxybutan-2-one 4-phosphate <=> 6,7-Dimethyl-8-(D-ribityl)lumazine + 2 H2O + Orthophosphate (R04457, EC 2.5.1.78). Catalysed by 6,7-dimethyl-8-ribityllumazine synthase: Bsel_2187.
(7) 6,7-Dimethyl-8-(D-ribityl)lumazine <=> Riboflavin. 2 6,7-Dimethyl-8-(D-ribityl)lumazine <=> Riboflavin + 5-Amino-6-(1-D-ribitylamino)uracil (R00066, EC 2.5.1.9). Catalysed by riboflavin synthase: Bsel_2189.
(8) Riboflavin <=> FMN. ATP + Riboflavin <=> ADP + FMN (R00549, EC 2.7.1.26). Catalysed by riboflavin kinase / FMN adenylyltransferase: Bsel_1792.
(9) FMN <=> FAD. ATP + FMN <=> Diphosphate + FAD (R00161, EC 2.7.7.2). Catalysed by riboflavin kinase / FMN adenylyltransferase: Bsel_1792.

[C5 isoprenoid biosynthesis, non-mevalonate pathway (module M00096, complete in this genome)]
(1) D-Glyceraldehyde 3-phosphate + Pyruvate <=> 1-Deoxy-D-xylulose 5-phosphate. Pyruvate + D-Glyceraldehyde 3-phosphate <=> 1-Deoxy-D-xylulose 5-phosphate + CO2 (R05636, EC 2.2.1.7). Catalysed by 1-deoxy-D-xylulose-5-phosphate synthase: Bsel_2264.
(2) 1-Deoxy-D-xylulose 5-phosphate <=> 2-C-Methyl-D-erythritol 4-phosphate. 2-C-Methyl-D-erythritol 4-phosphate + NADP+ <=> 1-Deoxy-D-xylulose 5-phosphate + NADPH + H+ (R05688, EC 1.1.1.267). Catalysed by 1-deoxy-D-xylulose-5-phosphate reductoisomerase: Bsel_1780.
(3) 2-C-Methyl-D-erythritol 4-phosphate <=> 4-(Cytidine 5'-diphospho)-2-C-methyl-D-erythritol. 2-C-Methyl-D-erythritol 4-phosphate + CTP <=> 4-(Cytidine 5'-diphospho)-2-C-methyl-D-erythritol + Diphosphate (R05633, EC 2.7.7.60). Catalysed by 2-C-methyl-D-erythritol 4-phosphate cytidylyltransferase: Bsel_0087.
(4) 4-(Cytidine 5'-diphospho)-2-C-methyl-D-erythritol <=> 2-Phospho-4-(cytidine 5'-diphospho)-2-C-methyl-D-erythritol. 4-(Cytidine 5'-diphospho)-2-C-methyl-D-erythritol + ATP <=> 2-Phospho-4-(cytidine 5'-diphospho)-2-C-methyl-D-erythritol + ADP (R05634, EC 2.7.1.148). Catalysed by 4-diphosphocytidyl-2-C-methyl-D-erythritol kinase: Bsel_0049.
(5) 2-Phospho-4-(cytidine 5'-diphospho)-2-C-methyl-D-erythritol <=> 2-C-Methyl-D-erythritol 2,4-cyclodiphosphate. 2-Phospho-4-(cytidine 5'-diphospho)-2-C-methyl-D-erythritol <=> 2-C-Methyl-D-erythritol 2,4-cyclodiphosphate + CMP (R05637, EC 4.6.1.12). Catalysed by 2-C-methyl-D-erythritol 2,4-cyclodiphosphate synthase: Bsel_0088.
(6) 2-C-Methyl-D-erythritol 2,4-cyclodiphosphate <=> 1-Hydroxy-2-methyl-2-butenyl 4-diphosphate. 2-C-Methyl-D-erythritol 2,4-cyclodiphosphate + 2 Reduced ferredoxin <=> 1-Hydroxy-2-methyl-2-butenyl 4-diphosphate + H2O + 2 Oxidized ferredoxin (R08689, EC 1.17.7.1). Catalysed by (E)-4-hydroxy-3-methylbut-2-enyl-diphosphate synthase: Bsel_2326. Alternatively: 1-Hydroxy-2-methyl-2-butenyl 4-diphosphate + H2O + Oxidized flavodoxin <=> 2-C-Methyl-D-erythritol 2,4-cyclodiphosphate + Reduced flavodoxin (R10859, EC 1.17.7.3). Catalysed by (E)-4-hydroxy-3-methylbut-2-enyl-diphosphate synthase: Bsel_2326.
(7) 1-Hydroxy-2-methyl-2-butenyl 4-diphosphate <=> Isopentenyl diphosphate. 1-Hydroxy-2-methyl-2-butenyl 4-diphosphate + 2 Reduced ferredoxin + 2 H+ <=> Isopentenyl diphosphate + 2 Oxidized ferredoxin + H2O (R05884, EC 1.17.7.4). Catalysed by 4-hydroxy-3-methylbut-2-en-1-yl diphosphate reductase: Bsel_2340.
(8) Isopentenyl diphosphate <=> Dimethylallyl diphosphate (R01123, EC 5.3.3.2). Catalysed by isopentenyl-diphosphate Delta-isomerase: Bsel_2145.

[Shikimate pathway, phosphoenolpyruvate + erythrose-4P => chorismate (module M00022, complete in this genome)]
(1) Phosphoenolpyruvate + D-Erythrose 4-phosphate <=> 2-Dehydro-3-deoxy-D-arabino-heptonate 7-phosphate. Phosphoenolpyruvate + D-Erythrose 4-phosphate + H2O <=> 2-Dehydro-3-deoxy-D-arabino-heptonate 7-phosphate + Orthophosphate (R01826, EC 2.5.1.54). Catalysed by 3-deoxy-7-phosphoheptulonate synthase / chorismate mutase: Bsel_1273.
(2) 2-Dehydro-3-deoxy-D-arabino-heptonate 7-phosphate <=> 3-Dehydroquinate. 2-Dehydro-3-deoxy-D-arabino-heptonate 7-phosphate <=> 3-Dehydroquinate + Orthophosphate (R03083, EC 4.2.3.4). Catalysed by 3-dehydroquinate synthase: Bsel_2128.
(3) 3-Dehydroquinate <=> 3-Dehydroshikimate. 3-Dehydroquinate <=> 3-Dehydroshikimate + H2O (R03084, EC 4.2.1.10). Catalysed by 3-dehydroquinate dehydratase II: Bsel_0639.
(4) 3-Dehydroshikimate <=> Shikimate. Shikimate + NADP+ <=> 3-Dehydroshikimate + NADPH + H+ (R02413, EC 1.1.1.25). Catalysed by shikimate dehydrogenase: Bsel_2383.
(5) Shikimate <=> Shikimate 3-phosphate. ATP + Shikimate <=> ADP + Shikimate 3-phosphate (R02412, EC 2.7.1.71). Catalysed by shikimate kinase: Bsel_0640.
(6) Shikimate 3-phosphate <=> 5-O-(1-Carboxyvinyl)-3-phosphoshikimate. Phosphoenolpyruvate + Shikimate 3-phosphate <=> Orthophosphate + 5-O-(1-Carboxyvinyl)-3-phosphoshikimate (R03460, EC 2.5.1.19). Catalysed by 3-phosphoshikimate 1-carboxyvinyltransferase: Bsel_2119.
(7) 5-O-(1-Carboxyvinyl)-3-phosphoshikimate <=> Chorismate. 5-O-(1-Carboxyvinyl)-3-phosphoshikimate <=> Chorismate + Orthophosphate (R01714, EC 4.2.3.5). Catalysed by chorismate synthase: Bsel_2129.

[Glyoxylate cycle (module M00012, complete in this genome)]
(1) Acetyl-CoA + Oxaloacetate <=> Citrate. Citrate + CoA <=> Acetyl-CoA + H2O + Oxaloacetate (R00351, EC 2.3.3.1, 2.3.3.5). Catalysed by citrate synthase: Bsel_1353.
(2) Citrate <=> cis-Aconitate. Citrate <=> cis-Aconitate + H2O (R01325, EC 4.2.1.3). Catalysed by aconitate hydratase: Bsel_1873.
(3) cis-Aconitate <=> Isocitrate. Isocitrate <=> cis-Aconitate + H2O (R01900, EC 4.2.1.3). Catalysed by aconitate hydratase: Bsel_1873.
(4) Isocitrate <=> Glyoxylate. Isocitrate <=> Succinate + Glyoxylate (R00479, EC 4.1.3.1). Catalysed by isocitrate/methylisocitrate lyase: Bsel_1570.
(5) Acetyl-CoA + Glyoxylate <=> (S)-Malate. (S)-Malate + CoA <=> Acetyl-CoA + H2O + Glyoxylate (R00472, EC 2.3.3.9). Catalysed by malate synthase: Bsel_1569.
(6) (S)-Malate <=> Oxaloacetate. (S)-Malate + NAD+ <=> Oxaloacetate + NADH + H+ (R00342, EC 1.1.1.37). Catalysed by malate dehydrogenase: Bsel_1355.

[Threonine biosynthesis, aspartate => homoserine => threonine (module M00018, complete in this genome)]
(1) L-Aspartate <=> 4-Phospho-L-aspartate. ATP + L-Aspartate <=> ADP + 4-Phospho-L-aspartate (R00480, EC 2.7.2.4). Catalysed by aspartate kinase: Bsel_1399, Bsel_1797, Bsel_3267.
(2) 4-Phospho-L-aspartate <=> L-Aspartate 4-semialdehyde. L-Aspartate 4-semialdehyde + Orthophosphate + NADP+ <=> 4-Phospho-L-aspartate + NADPH + H+ (R02291, EC 1.2.1.11). Catalysed by aspartate-semialdehyde dehydrogenase: Bsel_1796.
(3) L-Aspartate 4-semialdehyde <=> L-Homoserine. L-Homoserine + NAD+ <=> L-Aspartate 4-semialdehyde + NADH + H+ (R01773, EC 1.1.1.3). Catalysed by homoserine dehydrogenase: Bsel_3261. Alternatively: L-Homoserine + NADP+ <=> L-Aspartate 4-semialdehyde + NADPH + H+ (R01775, EC 1.1.1.3). Catalysed by homoserine dehydrogenase: Bsel_3261.
(4) L-Homoserine <=> O-Phospho-L-homoserine. ATP + L-Homoserine <=> ADP + O-Phospho-L-homoserine (R01771, EC 2.7.1.39). Catalysed by homoserine kinase: Bsel_3263.
(5) O-Phospho-L-homoserine <=> L-Threonine. O-Phospho-L-homoserine + H2O <=> L-Threonine + Orthophosphate (R01466, EC 4.2.3.1). Catalysed by threonine synthase: Bsel_3262.

[Pantothenate biosynthesis, valine/L-aspartate => pantothenate (module M00119, complete in this genome)]
(1) L-Valine <=> 3-Methyl-2-oxobutanoic acid. Reaction R01214 (Bsel_1960, Bsel_2527), as in step 5 of module M00019.
(2) 3-Methyl-2-oxobutanoic acid <=> 2-Dehydropantoate. 5,10-Methylenetetrahydrofolate + 3-Methyl-2-oxobutanoic acid + H2O <=> Tetrahydrofolate + 2-Dehydropantoate (R01226, EC 2.1.2.11). Catalysed by 3-methyl-2-oxobutanoate hydroxymethyltransferase: Bsel_2102.
(3) 2-Dehydropantoate <=> (R)-Pantoate. (R)-Pantoate + NADP+ <=> 2-Dehydropantoate + NADPH + H+ (R02472, EC 1.1.1.169). Catalysed by 2-dehydropantoate 2-reductase: Bsel_1642.
(4) New starting compound: L-Aspartate <=> beta-Alanine. L-Aspartate <=> beta-Alanine + CO2 (R00489, EC 4.1.1.11). Catalysed by aspartate 1-decarboxylase: Bsel_2100.
(5) (R)-Pantoate + beta-Alanine <=> Pantothenate. ATP + (R)-Pantoate + beta-Alanine <=> AMP + Diphosphate + Pantothenate (R02473, EC 6.3.2.1). Catalysed by pantoate--beta-alanine ligase: Bsel_2101.

[Leucine biosynthesis, 2-oxoisovalerate => 2-oxoisocaproate (module M00432, complete in this genome)]
(1) 3-Methyl-2-oxobutanoic acid + Acetyl-CoA <=> alpha-Isopropylmalate. alpha-Isopropylmalate + CoA <=> Acetyl-CoA + 3-Methyl-2-oxobutanoic acid + H2O (R01213, EC 2.3.3.13). Catalysed by 2-isopropylmalate synthase: Bsel_2531.
(2) alpha-Isopropylmalate <=> (2R,3S)-3-Isopropylmalate. alpha-Isopropylmalate <=> 2-Isopropylmaleate + H2O (R03968, EC 4.2.1.33). Catalysed by 3-isopropylmalate/(R)-2-methylmalate dehydratase large subunit: Bsel_2533; 3-isopropylmalate/(R)-2-methylmalate dehydratase small subunit: Bsel_2534. Then: (2R,3S)-3-Isopropylmalate <=> 2-Isopropylmaleate + H2O (R04001, EC 4.2.1.33). Catalysed by 3-isopropylmalate/(R)-2-methylmalate dehydratase large subunit: Bsel_2533; 3-isopropylmalate/(R)-2-methylmalate dehydratase small subunit: Bsel_2534.
(3) (2R,3S)-3-Isopropylmalate => 4-Methyl-2-oxopentanoate. (2R,3S)-3-Isopropylmalate + NAD+ <=> (2S)-2-Isopropyl-3-oxosuccinate + NADH + H+ (R04426, EC 1.1.1.85). Catalysed by 3-isopropylmalate dehydrogenase: Bsel_2532. Then: 4-Methyl-2-oxopentanoate + CO2 <=> (2S)-2-Isopropyl-3-oxosuccinate (R01652). Non-enzymatic.

[C10-C20 isoprenoid biosynthesis, bacteria (module M00364, complete in this genome)]
(1) Dimethylallyl diphosphate + Isopentenyl diphosphate <=> Geranyl diphosphate. Dimethylallyl diphosphate + Isopentenyl diphosphate <=> Diphosphate + Geranyl diphosphate (R01658, EC 2.5.1.1). Catalysed by geranylgeranyl diphosphate synthase, type II: Bsel_2266.
(2) Geranyl diphosphate + Isopentenyl diphosphate <=> trans,trans-Farnesyl diphosphate. Geranyl diphosphate + Isopentenyl diphosphate <=> Diphosphate + trans,trans-Farnesyl diphosphate (R02003, EC 2.5.1.10). Catalysed by geranylgeranyl diphosphate synthase, type II: Bsel_2266.
(3) trans,trans-Farnesyl diphosphate + Isopentenyl diphosphate <=> Geranylgeranyl diphosphate. trans,trans-Farnesyl diphosphate + Isopentenyl diphosphate <=> Diphosphate + Geranylgeranyl diphosphate (R02061, EC 2.5.1.29). Catalysed by geranylgeranyl diphosphate synthase, type II: Bsel_2266.

[Cysteine biosynthesis, serine => cysteine (module M00021, complete in this genome)]
(1) L-Serine <=> O-Acetyl-L-serine. L-Serine + Acetyl-CoA <=> O-Acetyl-L-serine + CoA (R00586, EC 2.3.1.30). Catalysed by serine O-acetyltransferase: Bsel_0090.
(2) O-Acetyl-L-serine + Hydrogen sulfide <=> L-Cysteine. O-Acetyl-L-serine + Hydrogen sulfide <=> L-Cysteine + Acetate (R00897, EC 2.5.1.47). Catalysed by cysteine synthase: Bsel_1245.

[Heme biosynthesis, plants and bacteria, glutamate => heme (module M00121, partly present)]
(1) L-Glutamate <=> L-Glutamyl-tRNA(Glu). Reaction R05578. No gene is listed for this step.
(2) L-Glutamyl-tRNA(Glu) <=> (S)-4-Amino-5-oxopentanoate. L-Glutamyl-tRNA(Glu) + NADPH + H+ <=> (S)-4-Amino-5-oxopentanoate + tRNA(Glu) + NADP+ (R04109, EC 1.2.1.70). Catalysed by glutamyl-tRNA reductase: Bsel_1419.
(3) (S)-4-Amino-5-oxopentanoate <=> 5-Aminolevulinate. 5-Aminolevulinate <=> (S)-4-Amino-5-oxopentanoate (R02272, EC 5.4.3.8). Catalysed by glutamate-1-semialdehyde 2,1-aminomutase: Bsel_1424, Bsel_2722.
(4) 5-Aminolevulinate <=> Porphobilinogen. 2 5-Aminolevulinate <=> Porphobilinogen + 2 H2O (R00036, EC 4.2.1.24). Catalysed by porphobilinogen synthase: Bsel_1423.
(5) Porphobilinogen <=> Hydroxymethylbilane. 4 Porphobilinogen + H2O <=> Hydroxymethylbilane + 4 Ammonia (R00084, EC 2.5.1.61). Catalysed by hydroxymethylbilane synthase: Bsel_1421.
(6) Hydroxymethylbilane <=> Uroporphyrinogen III. Reaction R03165. No gene is listed for this step.
(7) Uroporphyrinogen III <=> Coproporphyrinogen III. Uroporphyrinogen III <=> Coproporphyrinogen III + 4 CO2 (R03197, EC 4.1.1.37). Catalysed by uroporphyrinogen decarboxylase: Bsel_2479.
(8) Coproporphyrinogen III <=> Protoporphyrinogen IX. Reaction R03220 or R06895. No gene is listed for this step.
(9) Protoporphyrinogen IX <=> Protoporphyrin. Protoporphyrinogen IX + 3 Oxygen <=> Protoporphyrin + 3 Hydrogen peroxide (R03222, EC 1.3.3.4). Catalysed by protoporphyrinogen/coproporphyrinogen III oxidase: Bsel_2477. Alternatively: Protoporphyrinogen IX + 3 Quinone <=> Protoporphyrin + 3 Hydroquinone (R09489, EC 1.3.5.3). Catalysed by menaquinone-dependent protoporphyrinogen oxidase: Bsel_1927.
(10) Protoporphyrin <=> Heme. Protoporphyrin + Fe2+ <=> Heme + 2 H+ (R00310, EC 4.98.1.1). Catalysed by protoporphyrin/coproporphyrin ferrochelatase: Bsel_2478.

[Lysine biosynthesis, DAP aminotransferase pathway, aspartate => lysine (module M00527, partly present)]
(1) L-Aspartate <=> 4-Phospho-L-aspartate. Reaction R00480 (Bsel_1399, Bsel_1797, Bsel_3267), as in step 1 of module M00018.
(2) 4-Phospho-L-aspartate <=> L-Aspartate 4-semialdehyde. Reaction R02291 (Bsel_1796), as in step 2 of module M00018.
(3) L-Aspartate 4-semialdehyde <=> (2S,4S)-4-Hydroxy-2,3,4,5-tetrahydrodipicolinate. L-Aspartate 4-semialdehyde + Pyruvate <=> (2S,4S)-4-Hydroxy-2,3,4,5-tetrahydrodipicolinate + H2O (R10147, EC 4.3.3.7). Catalysed by 4-hydroxy-tetrahydrodipicolinate synthase: Bsel_1798, Bsel_1988.
(4) (2S,4S)-4-Hydroxy-2,3,4,5-tetrahydrodipicolinate <=> 2,3,4,5-Tetrahydrodipicolinate. 2,3,4,5-Tetrahydrodipicolinate + NAD+ + H2O <=> (2S,4S)-4-Hydroxy-2,3,4,5-tetrahydrodipicolinate + NADH + H+ (R04198, EC 1.17.1.8). Catalysed by 4-hydroxy-tetrahydrodipicolinate reductase: Bsel_2108. Alternatively: 2,3,4,5-Tetrahydrodipicolinate + NADP+ + H2O <=> (2S,4S)-4-Hydroxy-2,3,4,5-tetrahydrodipicolinate + NADPH + H+ (R04199, EC 1.17.1.8). Catalysed by 4-hydroxy-tetrahydrodipicolinate reductase: Bsel_2108.
(5) 2,3,4,5-Tetrahydrodipicolinate <=> LL-2,6-Diaminoheptanedioate. Reaction R07613. No gene is listed for this step.
(6) LL-2,6-Diaminoheptanedioate <=> meso-2,6-Diaminoheptanedioate (R02735, EC 5.1.1.7). Catalysed by diaminopimelate epimerase: Bsel_2404.
(7) meso-2,6-Diaminoheptanedioate <=> L-Lysine. meso-2,6-Diaminoheptanedioate <=> L-Lysine + CO2 (R00451, EC 4.1.1.20). Catalysed by diaminopimelate decarboxylase: Bsel_2195.

[Tryptophan biosynthesis, chorismate => tryptophan (module M00023, partly present)]
(1) Chorismate <=> Anthranilate. Chorismate + Ammonia <=> Anthranilate + Pyruvate + H2O (R00985, EC 4.1.3.27). Catalysed by anthranilate synthase component I: Bsel_2126. Alternatively: Chorismate + L-Glutamine <=> Anthranilate + Pyruvate + L-Glutamate (R00986, EC 4.1.3.27). Catalysed by anthranilate synthase component I: Bsel_2126.
(2) Anthranilate <=> N-(5-Phospho-D-ribosyl)anthranilate. N-(5-Phospho-D-ribosyl)anthranilate + Diphosphate <=> Anthranilate + 5-Phospho-alpha-D-ribose 1-diphosphate (R01073, EC 2.4.2.18). Catalysed by anthranilate phosphoribosyltransferase: Bsel_2125.
(3) N-(5-Phospho-D-ribosyl)anthranilate <=> 1-(2-Carboxyphenylamino)-1-deoxy-D-ribulose 5-phosphate (R03509, EC 5.3.1.24). Catalysed by phosphoribosylanthranilate isomerase: Bsel_2123.
(4) 1-(2-Carboxyphenylamino)-1-deoxy-D-ribulose 5-phosphate <=> Indoleglycerol phosphate. 1-(2-Carboxyphenylamino)-1-deoxy-D-ribulose 5-phosphate <=> Indoleglycerol phosphate + CO2 + H2O (R03508, EC 4.1.1.48). Catalysed by indole-3-glycerol phosphate synthase: Bsel_2124.
(5) Indoleglycerol phosphate <=> L-Tryptophan. L-Serine + Indoleglycerol phosphate <=> L-Tryptophan + D-Glyceraldehyde 3-phosphate + H2O (R02722, EC 4.2.1.20). Catalysed by tryptophan synthase alpha chain: Bsel_2122; tryptophan synthase beta chain: Bsel_2022, Bsel_2123.

[Ornithine-ammonia cycle (module M00978, partly present)]
(1) Ammonia <=> L-Glutamine. ATP + L-Glutamate + Ammonia <=> ADP + Orthophosphate + L-Glutamine (R00253, EC 6.3.1.2). Catalysed by glutamine synthetase: Bsel_1831.
(2) L-Glutamine <=> Carbamoyl phosphate. 2 ATP + L-Glutamine + HCO3- + H2O <=> 2 ADP + Orthophosphate + L-Glutamate + Carbamoyl phosphate (R00575, EC 6.3.5.5). Catalysed by carbamoyl-phosphate synthase large subunit: Bsel_1676, Bsel_1965; carbamoyl-phosphate synthase small subunit: Bsel_1675, Bsel_1966.
(3) Carbamoyl phosphate <=> L-Citrulline. Carbamoyl phosphate + L-Ornithine <=> Orthophosphate + L-Citrulline (R01398, EC 2.1.3.3). Catalysed by ornithine carbamoyltransferase: Bsel_1964.
(4) L-Citrulline <=> N-(L-Arginino)succinate. ATP + L-Citrulline + L-Aspartate <=> AMP + Diphosphate + N-(L-Arginino)succinate (R01954, EC 6.3.4.5). Catalysed by argininosuccinate synthase: Bsel_1963.
(5) N-(L-Arginino)succinate <=> L-Arginine. N-(L-Arginino)succinate <=> Fumarate + L-Arginine (R01086, EC 4.3.2.1). Catalysed by argininosuccinate lyase: Bsel_1962.
(6) L-Arginine <=> CO2 + Ammonia. Reaction R13308. No gene is listed for this step.

[Phenylalanine biosynthesis, chorismate => phenylpyruvate => phenylalanine (module M00024, partly present)]
(1) Chorismate <=> Prephenate (R01715, EC 5.4.99.5). Catalysed by chorismate mutase: Bsel_2127; chorismate mutase: Bsel_2473; 3-deoxy-7-phosphoheptulonate synthase / chorismate mutase: Bsel_1273.
(2) Prephenate <=> Phenylpyruvate. Prephenate <=> Phenylpyruvate + H2O + CO2 (R01373, EC 4.2.1.51). Catalysed by prephenate dehydratase: Bsel_2472.
(3) Phenylpyruvate <=> L-Phenylalanine. L-Phenylalanine + 2-Oxoglutarate <=> Phenylpyruvate + L-Glutamate (R00694, EC 2.6.1.1, 2.6.1.9). Catalysed by aspartate aminotransferase: Bsel_2096; histidinol-phosphate aminotransferase: Bsel_2121.

[Trehalose biosynthesis, D-glucose-1P => trehalose (module M00565, partly present)]
(1) D-Glucose 1-phosphate <=> ADP-glucose. ATP + D-Glucose 1-phosphate <=> Diphosphate + ADP-glucose (R00948, EC 2.7.7.27). Catalysed by glucose-1-phosphate adenylyltransferase: Bsel_1251, Bsel_1252.
(2) ADP-glucose <=> Amylose. ADP-glucose + Amylose <=> ADP + Amylose (R02421, EC 2.4.1.21). Catalysed by starch synthase: Bsel_1250.
(3) Amylose <=> Starch (R02110, EC 2.4.1.18). Catalysed by 1,4-alpha-glucan branching enzyme: Bsel_1253.
(4) Starch <=> Maltodextrin. Reaction R11261. No gene is listed for this step.
(5) Maltodextrin <=> 1-alpha-D-[(1->4)-alpha-D-Glucosyl](n-1)-alpha-D-glucopyranoside. Reaction R01824. No gene is listed for this step.
(6) 1-alpha-D-[(1->4)-alpha-D-Glucosyl](n-1)-alpha-D-glucopyranoside <=> alpha,alpha-Trehalose. Reaction R11256. No gene is listed for this step.

[Further reactions]
- trans,trans-Farnesyl diphosphate <=> Presqualene diphosphate. 2 trans,trans-Farnesyl diphosphate <=> Diphosphate + Presqualene diphosphate (R00702, EC 2.5.1.96). Catalysed by 4,4'-diapophytoene synthase: Bsel_2213.
- 3-Oxo-OPC8-CoA <=> OPC6-CoA. OPC6-CoA + Acetyl-CoA <=> CoA + 3-Oxo-OPC8-CoA (R07891, EC 2.3.1.16). Catalysed by acetyl-CoA acyltransferase: Bsel_1141.
- 3-Oxo-OPC6-CoA <=> OPC4-CoA. OPC4-CoA + Acetyl-CoA <=> CoA + 3-Oxo-OPC6-CoA (R07895, EC 2.3.1.16). Catalysed by acetyl-CoA acyltransferase: Bsel_1141.
- 3-Oxo-OPC4-CoA <=> (+)-7-Isojasmonic acid CoA. (+)-7-Isojasmonic acid CoA + Acetyl-CoA <=> CoA + 3-Oxo-OPC4-CoA (R07899, EC 2.3.1.16). Catalysed by acetyl-CoA acyltransferase: Bsel_1141.
- Acetyl-CoA <=> Acetoacetyl-CoA. 2 Acetyl-CoA <=> CoA + Acetoacetyl-CoA (R00238, EC 2.3.1.16, 2.3.1.9). Catalysed by acetyl-CoA C-acetyltransferase: Bsel_3191; acetyl-CoA acyltransferase: Bsel_1141.
- trans-Anhydromevalonate 5-phosphate <=> Isopentenyl phosphate. trans-Anhydromevalonate 5-phosphate <=> Isopentenyl phosphate + CO2 (R12895, EC 4.1.1.126). Catalysed by flavin prenyltransferase: Bsel_0403.
- Glycolate + Oxygen <=> Glyoxylate + Hydrogen peroxide (R00475, EC 1.1.3.15). Catalysed by glycolate dehydrogenase FAD-linked subunit: Bsel_2394; glycolate dehydrogenase iron-sulfur subunit: Bsel_2393.
- Glycine <=> L-Serine. 5,10-Methylenetetrahydrofolate + Glycine + H2O <=> Tetrahydrofolate + L-Serine (R00945, EC 2.1.2.1). Catalysed by glycine hydroxymethyltransferase: Bsel_3163.
- Hydroxypyruvate <=> D-Glycerate. D-Glycerate + NAD+ <=> Hydroxypyruvate + NADH + H+ (R01388, EC 1.1.1.26). Catalysed by glyoxylate reductase: Bsel_1172.
- Glycine <=> Ammonia. Glycine + Tetrahydrofolate + NAD+ <=> 5,10-Methylenetetrahydrofolate + Ammonia + CO2 + NADH + H+ (R01221, EC 1.4.1.27). Catalysed by glycine cleavage system P protein (glycine dehydrogenase) subunit 1: Bsel_2286; glycine cleavage system P protein (glycine dehydrogenase) subunit 2: Bsel_2285; dihydrolipoyl dehydrogenase: Bsel_1605, Bsel_2254; glycine cleavage system T protein (aminomethyltransferase): Bsel_2287; glycine cleavage system H protein: Bsel_1145.
- Demethylmenaquinol <=> Menaquinol. Demethylmenaquinol + S-Adenosyl-L-methionine <=> Menaquinol + S-Adenosyl-L-homocysteine (R09736, EC 2.1.1.163). Catalysed by demethylmenaquinone methyltransferase / 2-methoxy-6-polyprenyl-1,4-benzoquinol methylase: Bsel_2135.
- 4-Hydroxybenzoate + all-trans-Polyprenyl diphosphate <=> 4-Hydroxy-3-polyprenylbenzoate. all-trans-Polyprenyl diphosphate + 4-Hydroxybenzoate <=> 4-Hydroxy-3-polyprenylbenzoate + Diphosphate (R05000, EC 2.5.1.39). Catalysed by 4-hydroxybenzoate polyprenyltransferase: Bsel_2134.
- 4-Hydroxy-3-polyprenylbenzoate <=> 2-Polyprenylphenol. 2-Polyprenylphenol + CO2 <=> 4-Hydroxy-3-polyprenylbenzoate (R04985, EC 4.1.1.98). Catalysed by 4-hydroxy-3-polyprenylbenzoate decarboxylase: Bsel_0367; flavin prenyltransferase: Bsel_0403.
- 2-Methoxy-6-all-trans-polyprenyl-1,4-benzoquinol <=> 5-Methoxy-2-methyl-3-(all-trans-polyprenyl)benzene-1,4-diol. S-Adenosyl-L-methionine + 2-Methoxy-6-all-trans-polyprenyl-1,4-benzoquinol <=> S-Adenosyl-L-homocysteine + 5-Methoxy-2-methyl-3-(all-trans-polyprenyl)benzene-1,4-diol (R09737, EC 2.1.1.201). Catalysed by demethylmenaquinone methyltransferase / 2-methoxy-6-polyprenyl-1,4-benzoquinol methylase: Bsel_2135.
- Anthraniloyl-CoA <=> 2-Methylquinolin-4-ol. Anthraniloyl-CoA + 2 Malonyl-CoA <=> 2-Methylquinolin-4-ol + 3 CO2 + 3 CoA (R12049, EC 2.3.1.-). Catalysed by acyl carrier protein: Bsel_1711.
- Indoleglycerol phosphate <=> Indole. Indoleglycerol phosphate <=> Indole + D-Glyceraldehyde 3-phosphate (R02340, EC 4.2.1.20). Catalysed by tryptophan synthase alpha chain: Bsel_2122; tryptophan synthase beta chain: Bsel_2022, Bsel_2123.
- L-Methionine <=> S-Adenosyl-L-methionine. Orthophosphate + Diphosphate + S-Adenosyl-L-methionine <=> ATP + L-Methionine + H2O (R00177, EC 2.5.1.6). Catalysed by S-adenosylmethionine synthetase: Bsel_1229.
- Fe-coproporphyrin III <=> Heme. Fe-coproporphyrin III + 2 S-Adenosyl-L-methionine <=> Heme + 2 CO2 + 2 5'-Deoxyadenosine + 2 L-Methionine (R12002, EC 1.3.98.6). Catalysed by AdoMet-dependent heme synthase: Bsel_1538, Bsel_1561.
- Fe-coproporphyrin III <=> Heme. Fe-coproporphyrin III + 2 Hydrogen peroxide <=> Heme + 2 CO2 + 4 H2O (R11522, EC 1.3.98.5). Catalysed by hydrogen peroxide-dependent heme synthase: Bsel_3224.
- L-Arogenate <=> L-Phenylalanine. L-Arogenate <=> L-Phenylalanine + H2O + CO2 (R00691, EC 4.2.1.51). Catalysed by prephenate dehydratase: Bsel_2472.
- Cadaverine => N-Hydroxycadaverine. Cadaverine + FADH2 + Oxygen <=> N-Hydroxycadaverine + FAD + H2O (R13598, EC 1.14.13.-). Catalysed by putrescine/cadaverine/1,3-diaminopropane N-hydroxylase: Bsel_3091.
- Presqualene diphosphate <=> 4,4'-Diapophytoene. Presqualene diphosphate <=> 4,4'-Diapophytoene + Diphosphate (R09793, EC 2.5.1.96). Catalysed by 4,4'-diapophytoene synthase: Bsel_2213.
- 4,4'-Diapophytoene <=> 4,4'-Diaponeurosporene. 4,4'-Diapophytoene + 3 FAD <=> 4,4'-Diaponeurosporene + 3 FADH2 (R07653, EC 1.3.8.2). Catalysed by 4,4'-diapophytoene desaturase: Bsel_2215.
- trans,trans-Farnesyl diphosphate <=> di-trans,poly-cis-Undecaprenyl diphosphate. trans,trans-Farnesyl diphosphate + 8 Isopentenyl diphosphate <=> di-trans,poly-cis-Undecaprenyl diphosphate + 8 Diphosphate (R06447, EC 2.5.1.31). Catalysed by undecaprenyl diphosphate synthase: Bsel_1778.
- trans,trans-Farnesyl diphosphate <=> all-trans-Heptaprenyl diphosphate. trans,trans-Farnesyl diphosphate + 4 Isopentenyl diphosphate <=> all-trans-Heptaprenyl diphosphate + 4 Diphosphate (R09247, EC 2.5.1.30). Catalysed by heptaprenyl diphosphate synthase component 2: Bsel_2132.
- Acyl-carrier protein + Malonyl-CoA <=> Malonyl-[acyl-carrier protein]. Malonyl-CoA + Acyl-carrier protein <=> CoA + Malonyl-[acyl-carrier protein] (R01626, EC 2.3.1.39). Catalysed by [acyl-carrier-protein] S-malonyltransferase: Bsel_1709.
- Acetyl-CoA <=> Malonyl-CoA. ATP + Acetyl-CoA + HCO3- <=> ADP + Orthophosphate + Malonyl-CoA (R00742, EC 6.4.1.2). Catalysed by acetyl-CoA carboxylase, biotin carboxylase subunit: Bsel_2272; acetyl-CoA carboxylase carboxyl transferase subunit alpha: Bsel_1348; acetyl-CoA carboxylase carboxyl transferase subunit beta: Bsel_1347; acetyl-CoA carboxylase biotin carboxyl carrier protein: Bsel_2273.
- Acetaldehyde <=> Acetate. Acetaldehyde + NAD+ + H2O <=> Acetate + NADH + H+ (R00710, EC 1.2.1.3). Catalysed by aldehyde dehydrogenase (NAD+): Bsel_2781.
- Acetate <=> Acetyl-CoA. ATP + Acetate + CoA <=> AMP + Diphosphate + Acetyl-CoA (R00235, EC 6.2.1.1). Catalysed by acetyl-CoA synthetase: Bsel_2054.
- Propanoyl-CoA + Acetyl-CoA <=> 2-Methylacetoacetyl-CoA. Propanoyl-CoA + Acetyl-CoA <=> CoA + 2-Methylacetoacetyl-CoA (R00927, EC 2.3.1.16). Catalysed by acetyl-CoA acyltransferase: Bsel_1141.
- Malonyl-CoA <=> Dodecanoyl-[acyl-carrier protein]. Malonyl-CoA + Acetyl-CoA <=> Dodecanoyl-[acyl-carrier protein] (R11671). Catalysed by 3-oxoacyl-[acyl-carrier protein] reductase: Bsel_0955, Bsel_1337, Bsel_1710, Bsel_1805, Bsel_2617, Bsel_2736, Bsel_2808, Bsel_2817; enoyl-[acyl-carrier protein] reductase I: Bsel_1557; [acyl-carrier-protein] S-malonyltransferase: Bsel_1709.
- L-Aspartate <=> Oxaloacetate. L-Aspartate + 2-Oxoglutarate <=> Oxaloacetate + L-Glutamate (R00355, EC 2.6.1.1). Catalysed by aspartate aminotransferase: Bsel_2096.
- Phosphoenolpyruvate + Glycerone <=> Pyruvate + Glycerone phosphate (R01012, EC 2.7.1.121). Catalysed by phosphoenolpyruvate---glycerone phosphotransferase subunit DhaK: Bsel_0937.
- Glycerone phosphate <=> sn-Glycerol 1-phosphate. sn-Glycerol 1-phosphate + NAD+ <=> Glycerone phosphate + NADH + H+ (R05679, EC 1.1.1.261). Catalysed by glycerol-1-phosphate dehydrogenase [NAD(P)+]: Bsel_0345, Bsel_1936.
- sn-Glycerol 1-phosphate <=> Heptaprenylglyceryl phosphate. sn-Glycerol 1-phosphate + all-trans-Heptaprenyl diphosphate <=> Heptaprenylglyceryl phosphate + Diphosphate (R12699, EC 2.5.1.-). Catalysed by heptaprenylglyceryl phosphate synthase: Bsel_0739.
- Heptaprenylglycerol <=> Diacetylheptaprenylglycerol. Heptaprenylglycerol + 2 Acetyl-CoA <=> Diacetylheptaprenylglycerol + 2 CoA (R12701, EC 2.3.1.-). Catalysed by heptaprenylglycerol acetyltransferase: Bsel_1094.
- Glycerone phosphate <=> sn-Glycerol 1-phosphate. sn-Glycerol 1-phosphate + NADP+ <=> Glycerone phosphate + NADPH + H+ (R05680, EC 1.1.1.261). Catalysed by glycerol-1-phosphate dehydrogenase [NAD(P)+]: Bsel_0345, Bsel_1936.
- Pyruvate <=> Phosphoenolpyruvate. ATP + Pyruvate <=> ADP + Phosphoenolpyruvate (R00200, EC 2.7.1.40). Catalysed by pyruvate kinase: Bsel_1350.
- Pyruvate <=> Acetyl-CoA. Pyruvate + CoA + NAD+ <=> Acetyl-CoA + CO2 + NADH + H+ (R00209, EC 1.2.1.104). Catalysed by pyruvate dehydrogenase E1 component subunit alpha: Bsel_1602; pyruvate dehydrogenase E1 component subunit beta: Bsel_1603; dihydrolipoyl dehydrogenase: Bsel_1605, Bsel_2254; pyruvate dehydrogenase E2 component (dihydrolipoyllysine-residue acetyltransferase): Bsel_0600, Bsel_1604.
